One subsystem of BtaSBML2964 (kaist-sbml/BtaSBML2964), a genome-scale metabolic model of Homo sapiens: 5 reactions and 8 genes.

- H2O + PPi -> H+ + 2 Pi in the endoplasmic reticulum. diphosphate phosphohydrolase (EC 3.6.1.1), encoded by LHPP or PPA2 or PPA1 or PRUNE1. PMID 10542310, 16300924.
- H2O + PPi -> H+ + 2 Pi in the cytosol. diphosphate phosphohydrolase (EC 3.6.1.1), encoded by LHPP or PPA2 or PPA1 or PRUNE1. PMID 10542310, 16300924.
- H2O + PPi -> H+ + 2 Pi in the peroxisome. diphosphate phosphohydrolase (EC 3.6.1.1), encoded by LHPP or PPA2 or PPA1 or PRUNE1. PMID 10542310, 16300924.
- FADH2 + ubiquinone <-> FAD + ubiquinol in the mitochondria. MAR06911 (EC 1.5.5.1), encoded by (ETFB and ETFA) or ETFDH or SDHC.
- H2O + PPi -> H+ + 2 Pi in the mitochondria. diphosphate phosphohydrolase (EC 3.6.1.1), encoded by LHPP or PPA2 or PPA1 or PRUNE1. PMID 10542310, 16300924.

Genes: LHPP, PPA2, PPA1, PRUNE1, ETFB, ETFA, ETFDH, SDHC

Subsystem: Oxidative phosphorylation